Nitrogen metabolism in Peptostreptococcus anaerobius (metagenomic species pangenome msp_0935)
Subsystem of Gut microbiome atlas model msp_0935, a genome-scale metabolic model of Peptostreptococcus anaerobius (metagenomic species pangenome msp_0935). It holds 4 reactions.
The model file names no subsystems; reactions are grouped by the subsystem or pathway that their identifiers have in BiGG, VMH, KEGG or MetaCyc, so a group may be only a fragment of its pathway.

1. Ammonia:(acceptor) oxidoreductase (rxn00109), EC 1.7.1.10, 1.7.99.1
   NADH + 2 H+ + Hydroxylamine => H2O + NAD + NH3  (cytosol)

2. ATP:carbamate phosphotransferase (rxn01016), EC 2.7.2.2
   ADP + Carbamoylphosphate => ATP + H+ + Carbamate  (cytosol)

3. reduced ferredoxin:dinitrogen oxidoreductase (ATP-hydrolysing) (rxn06874), EC 1.18.6.1
   16 H2O + 16 ATP + N2 + 8 Reducedferredoxin <=> 16 ADP + 16 Phosphate + 2 NH3 + 6 H+ + 8 Oxidizedferredoxin + H2  (cytosol)

4. ethylnitronate:oxygen 2-oxidoreductase (nitrite-forming) (rxn14250), EC 1.13.12.16
   O2 + FMNH2 + Ethylnitronate => H2O + FMN + Acetaldehyde + Nitrite  (cytosol)